Cardiolipin Biosynthesis CL(12:0/16:0/18:0/i-24:0) (SMP0265070)

Organism: Mus musculus
Category: Metabolite Pathway / Metabolic

Description
Cardiolipin (CL) is an important component of the inner mitochondrial membrane where it constitutes about 20% of the total lipid composition. It is essential for the optimal function of numerous enzymes that are involved in mitochondrial energy metabolism (Wikipedia). Cardiolipin biosynthesis occurs mainly in the mitochondria, but there also exists an alternative synthesis route for CDP-diacylglycerol that takes place in the endoplasmic reticulum. This second route may supplement this pathway. All membrane-localized enzymes are coloured dark green in the image. First, dihydroxyacetone phosphate (or glycerone phosphate) from glycolysis is used by the cytosolic enzyme glycerol-3-phosphate dehydrogenase [NAD(+)] to synthesize sn-glycerol 3-phosphate. Second, the mitochondrial outer membrane enzyme glycerol-3-phosphate acyltransferase esterifies an acyl-group to the sn-1 position of sn-glycerol 3-phosphate to form 1-acyl-sn-glycerol 3-phosphate (lysophosphatidic acid or LPA). Third, the enzyme 1-acyl-sn-glycerol-3-phosphate acyltransferase converts LPA into phosphatidic acid (PA or 1,2-diacyl-sn-glycerol 3-phosphate) by esterifying an acyl-group to the sn-2 position of the glycerol backbone. PA is then transferred to the inner mitochondrial membrane to continue cardiolipin synthesis. Fourth, magnesium-dependent phosphatidate cytidylyltransferase catalyzes the conversion of PA into CDP-diacylglycerol. Fifth, CDP-diacylglycerol--glycerol-3-phosphate 3-phosphatidyltransferase synthesizes phosphatidylglycerophosphate (PGP). Sixth, phosphatidylglycerophosphatase and protein-tyrosine phosphatase dephosphorylates PGP to form phosphatidylglycerol (PG). Last, cardiolipin synthase catalyzes the synthesis of cardiolipin by transferring a phosphatidyl group from a second CDP-diacylglycerol to PG. It requires a divalent metal cation cofactor.

References
PMID 3027100, PMID 3755721, PMID 3015943, PMID 1721057, PMID 16682971, PMID 16141072